Metabolic pathways - Vitis riparia (riverbank grape) (part 3 of 13)
KEGG pathway vri01100
Organism: Vitis riparia (riverbank grape) (Eukaryotes > Plants > Eudicots > Grape family)
Derived from the reference map by orthology, which does not show that the pathway is active here.

## Methionine salvage pathway (module M00034, complete in this genome)
(6) S-Methyl-5-thio-D-ribose 1-phosphate <=> S-Methyl-5-thio-D-ribulose 1-phosphate (R04420, EC 5.3.1.23). Catalysed by methylthioribose-1-phosphate isomerase: 117904773, 117925663.
(7) S-Methyl-5-thio-D-ribulose 1-phosphate <=> 2,3-Diketo-5-methylthiopentyl-1-phosphate. S-Methyl-5-thio-D-ribulose 1-phosphate <=> 2,3-Diketo-5-methylthiopentyl-1-phosphate + H2O (R07392, EC 4.2.1.109). Catalysed by methylthioribulose 1-phosphate dehydratase / enolase-phosphatase E1: 117908754, 117910663, 117927369.
(8) 2,3-Diketo-5-methylthiopentyl-1-phosphate <=> 2-Hydroxy-3-keto-5-methylthiopentenyl-1-phosphate. Reaction R07393. No gene is listed for this step.
(9) 2-Hydroxy-3-keto-5-methylthiopentenyl-1-phosphate <=> 1,2-Dihydroxy-5-(methylthio)pent-1-en-3-one. Reaction R07394. No gene is listed for this step.
- Alternative to steps 8-9: 2,3-Diketo-5-methylthiopentyl-1-phosphate <=> 1,2-Dihydroxy-5-(methylthio)pent-1-en-3-one. 2,3-Diketo-5-methylthiopentyl-1-phosphate + H2O <=> 1,2-Dihydroxy-5-(methylthio)pent-1-en-3-one + Orthophosphate (R07395, EC 3.1.3.77). Catalysed by methylthioribulose 1-phosphate dehydratase / enolase-phosphatase E1: 117908754, 117910663, 117927369.
(10) 1,2-Dihydroxy-5-(methylthio)pent-1-en-3-one <=> 4-Methylthio-2-oxobutanoic acid. 1,2-Dihydroxy-5-(methylthio)pent-1-en-3-one + Oxygen <=> 4-Methylthio-2-oxobutanoic acid + Formate (R07364, EC 1.13.11.54). Catalysed by 1,2-dihydroxy-3-keto-5-methylthiopentene dioxygenase: 117913816, 117914781, 117915069.
(11) 4-Methylthio-2-oxobutanoic acid => L-Methionine. 4-Methylthio-2-oxobutanoic acid + L-Glutamate <=> L-Methionine + 2-Oxoglutarate (R07396, EC 2.6.1.5). Catalysed by tyrosine aminotransferase: 117909455, 117927179, 117927375, 117927376, 117927377. Alternatively: L-Glutamine + 4-Methylthio-2-oxobutanoic acid <=> 2-Oxoglutaramate + L-Methionine (R12507, EC 2.6.1.117). Catalysed by L-glutamine---4-(methylsulfanyl)-2-oxobutanoate aminotransferase: 117907608.

## Heme biosynthesis, plants and bacteria, glutamate => heme (module M00121, complete in this genome)
(1) L-Glutamate <=> L-Glutamyl-tRNA(Glu). tRNA(Glu) + L-Glutamate + ATP <=> L-Glutamyl-tRNA(Glu) + Diphosphate + AMP (R05578, EC 6.1.1.17). Catalysed by glutamyl-tRNA synthetase: 117911225, 117930248, 117930992.
(2) L-Glutamyl-tRNA(Glu) <=> (S)-4-Amino-5-oxopentanoate. L-Glutamyl-tRNA(Glu) + NADPH + H+ <=> (S)-4-Amino-5-oxopentanoate + tRNA(Glu) + NADP+ (R04109, EC 1.2.1.70). Catalysed by glutamyl-tRNA reductase: 117907177, 117911793.
(3) (S)-4-Amino-5-oxopentanoate <=> 5-Aminolevulinate. 5-Aminolevulinate <=> (S)-4-Amino-5-oxopentanoate (R02272, EC 5.4.3.8). Catalysed by glutamate-1-semialdehyde 2,1-aminomutase: 117904649.
(4) 5-Aminolevulinate <=> Porphobilinogen. 2 5-Aminolevulinate <=> Porphobilinogen + 2 H2O (R00036, EC 4.2.1.24). Catalysed by porphobilinogen synthase: 117906532.
(5) Porphobilinogen <=> Hydroxymethylbilane. 4 Porphobilinogen + H2O <=> Hydroxymethylbilane + 4 Ammonia (R00084, EC 2.5.1.61). Catalysed by hydroxymethylbilane synthase: 117912764.
(6) Hydroxymethylbilane <=> Uroporphyrinogen III. Hydroxymethylbilane <=> Uroporphyrinogen III + H2O (R03165, EC 4.2.1.75). Catalysed by uroporphyrinogen-III synthase: 117906793.
(7) Uroporphyrinogen III <=> Coproporphyrinogen III. Uroporphyrinogen III <=> Coproporphyrinogen III + 4 CO2 (R03197, EC 4.1.1.37). Catalysed by uroporphyrinogen decarboxylase: 117909269, 117929168.
(8) Coproporphyrinogen III <=> Protoporphyrinogen IX. Coproporphyrinogen III + Oxygen <=> Protoporphyrinogen IX + 2 CO2 + 2 H2O (R03220, EC 1.3.3.3). Catalysed by coproporphyrinogen III oxidase: 117911362.
(9) Protoporphyrinogen IX <=> Protoporphyrin. Protoporphyrinogen IX + 3 Oxygen <=> Protoporphyrin + 3 Hydrogen peroxide (R03222, EC 1.3.3.4). Catalysed by protoporphyrinogen/coproporphyrinogen III oxidase: 117919088, 117931278.
(10) Protoporphyrin <=> Heme. Protoporphyrin + Fe2+ <=> Heme + 2 H+ (R00310, EC 4.98.1.1). Catalysed by protoporphyrin/coproporphyrin ferrochelatase: 117912849, 117918445.

## Phylloquinone biosynthesis, chorismate (+ phytyl-PP) => phylloquinol (module M00932, complete in this genome)
(1) Chorismate <=> Isochorismate (R01717, EC 5.4.4.2). Catalysed by menaquinone-specific isochorismate synthase: 117904864; isochorismate synthase / 2-succinyl-5-enolpyruvyl-6-hydroxy-3-cyclohexene-1-carboxylate synthase / 2-succinyl-6-hydroxy-2,4-cyclohexadiene-1-carboxylate synthase / o-succinylbenzoate synthase: 117913286.
(2) Isochorismate <=> 2-Succinyl-5-enolpyruvyl-6-hydroxy-3-cyclohexene-1-carboxylate. Isochorismate + 2-Oxoglutarate <=> 2-Succinyl-5-enolpyruvyl-6-hydroxy-3-cyclohexene-1-carboxylate + CO2 (R08165, EC 2.2.1.9). Catalysed by isochorismate synthase / 2-succinyl-5-enolpyruvyl-6-hydroxy-3-cyclohexene-1-carboxylate synthase / 2-succinyl-6-hydroxy-2,4-cyclohexadiene-1-carboxylate synthase / o-succinylbenzoate synthase: 117913286.
(3) 2-Succinyl-5-enolpyruvyl-6-hydroxy-3-cyclohexene-1-carboxylate <=> (1R,6R)-6-Hydroxy-2-succinylcyclohexa-2,4-diene-1-carboxylate. 2-Succinyl-5-enolpyruvyl-6-hydroxy-3-cyclohexene-1-carboxylate <=> (1R,6R)-6-Hydroxy-2-succinylcyclohexa-2,4-diene-1-carboxylate + Pyruvate (R08166, EC 4.2.99.20). Catalysed by isochorismate synthase / 2-succinyl-5-enolpyruvyl-6-hydroxy-3-cyclohexene-1-carboxylate synthase / 2-succinyl-6-hydroxy-2,4-cyclohexadiene-1-carboxylate synthase / o-succinylbenzoate synthase: 117913286.
(4) (1R,6R)-6-Hydroxy-2-succinylcyclohexa-2,4-diene-1-carboxylate <=> 2-Succinylbenzoate. 2-Succinylbenzoate + H2O <=> (1R,6R)-6-Hydroxy-2-succinylcyclohexa-2,4-diene-1-carboxylate (R04031, EC 4.2.1.113). Catalysed by isochorismate synthase / 2-succinyl-5-enolpyruvyl-6-hydroxy-3-cyclohexene-1-carboxylate synthase / 2-succinyl-6-hydroxy-2,4-cyclohexadiene-1-carboxylate synthase / o-succinylbenzoate synthase: 117913286.
(5) 2-Succinylbenzoate <=> 2-Succinylbenzoyl-CoA. ATP + 2-Succinylbenzoate + CoA <=> AMP + Diphosphate + 2-Succinylbenzoyl-CoA (R04030, EC 6.2.1.26). Catalysed by o-succinylbenzoate---CoA ligase: 117924099.
(6) 2-Succinylbenzoyl-CoA <=> 1,4-Dihydroxy-2-naphthoyl-CoA. 2-Succinylbenzoyl-CoA <=> 1,4-Dihydroxy-2-naphthoyl-CoA + H2O (R07263, EC 4.1.3.36). Catalysed by naphthoate synthase: 117916252.
(7) 1,4-Dihydroxy-2-naphthoyl-CoA <=> 1,4-Dihydroxy-2-naphthoate. 1,4-Dihydroxy-2-naphthoyl-CoA + H2O <=> 1,4-Dihydroxy-2-naphthoate + CoA (R07262, EC 3.1.2.28). Catalysed by 1,4-dihydroxy-2-naphthoyl-CoA hydrolase: 117915470.
(8) 1,4-Dihydroxy-2-naphthoate <=> 2-Carboxy-1,4-naphthoquinone. Reaction R12254. No gene is listed for this step.
(9) 2-Carboxy-1,4-naphthoquinone + Phytyl diphosphate <=> 2-Phytyl-1,4-naphthoquinone. Phytyl diphosphate + 2-Carboxy-1,4-naphthoquinone <=> 2-Phytyl-1,4-naphthoquinone + Diphosphate + CO2 (R12255, EC 2.5.1.130). Catalysed by 2-carboxy-1,4-naphthoquinone phytyltransferase: 117909265.
(10) 2-Phytyl-1,4-naphthoquinone <=> Demethylphylloquinol. 2-Phytyl-1,4-naphthoquinone + NADPH + H+ <=> Demethylphylloquinol + NADP+ (R11061, EC 1.6.5.12). Catalysed by demethylphylloquinone reductase: 117918827.
(11) Demethylphylloquinol <=> Phylloquinol. Demethylphylloquinol + S-Adenosyl-L-methionine <=> Phylloquinol + S-Adenosyl-L-homocysteine (R04994, EC 2.1.1.329). Catalysed by demethylphylloquinol methyltransferase: 117908152, 117908250.

## Riboflavin biosynthesis, plants and bacteria, GTP => riboflavin/FMN/FAD (module M00125, complete in this genome)
(1) GTP <=> 2,5-Diamino-6-(5-phospho-D-ribosylamino)pyrimidin-4(3H)-one. GTP + 4 H2O <=> Formate + 2,5-Diamino-6-(5-phospho-D-ribosylamino)pyrimidin-4(3H)-one + 2 Orthophosphate (R00425, EC 3.5.4.25). Catalysed by 3,4-dihydroxy 2-butanone 4-phosphate synthase / GTP cyclohydrolase II: 117911378, 117915875, 117918604.
(2) 2,5-Diamino-6-(5-phospho-D-ribosylamino)pyrimidin-4(3H)-one <=> 5-Amino-6-(5'-phosphoribosylamino)uracil. 2,5-Diamino-6-(5-phospho-D-ribosylamino)pyrimidin-4(3H)-one + H2O <=> 5-Amino-6-(5'-phosphoribosylamino)uracil + Ammonia (R03459, EC 3.5.4.26). Catalysed by diaminohydroxyphosphoribosylaminopyrimidine deaminase / 5-amino-6-(5-phosphoribosylamino)uracil reductase: 117913697, 117932158.
(3) 5-Amino-6-(5'-phosphoribosylamino)uracil <=> 5-Amino-6-(5'-phospho-D-ribitylamino)uracil. 5-Amino-6-(5'-phospho-D-ribitylamino)uracil + NADP+ <=> 5-Amino-6-(5'-phosphoribosylamino)uracil + NADPH + H+ (R03458, EC 1.1.1.193). Catalysed by diaminohydroxyphosphoribosylaminopyrimidine deaminase / 5-amino-6-(5-phosphoribosylamino)uracil reductase: 117913697, 117932158.
(4) 5-Amino-6-(5'-phospho-D-ribitylamino)uracil <=> 5-Amino-6-(1-D-ribitylamino)uracil. 5-Amino-6-(5'-phospho-D-ribitylamino)uracil + H2O <=> 5-Amino-6-(1-D-ribitylamino)uracil + Orthophosphate (R07280, EC 3.1.3.104). Catalysed by FMN hydrolase / 5-amino-6-(5-phospho-D-ribitylamino)uracil phosphatase: 117912909; 5-amino-6-(5-phospho-D-ribitylamino)uracil phosphatase: 117933882.
(5) New starting compound: D-Ribulose 5-phosphate <=> L-3,4-Dihydroxybutan-2-one 4-phosphate. D-Ribulose 5-phosphate <=> L-3,4-Dihydroxybutan-2-one 4-phosphate + Formate (R07281, EC 4.1.99.12). Catalysed by 3,4-dihydroxy 2-butanone 4-phosphate synthase / GTP cyclohydrolase II: 117911378, 117915875, 117918604.
(6) 5-Amino-6-(1-D-ribitylamino)uracil + L-3,4-Dihydroxybutan-2-one 4-phosphate <=> 6,7-Dimethyl-8-(D-ribityl)lumazine. 5-Amino-6-(1-D-ribitylamino)uracil + L-3,4-Dihydroxybutan-2-one 4-phosphate <=> 6,7-Dimethyl-8-(D-ribityl)lumazine + 2 H2O + Orthophosphate (R04457, EC 2.5.1.78). Catalysed by 6,7-dimethyl-8-ribityllumazine synthase: 117915048.
(7) 6,7-Dimethyl-8-(D-ribityl)lumazine <=> Riboflavin. 2 6,7-Dimethyl-8-(D-ribityl)lumazine <=> Riboflavin + 5-Amino-6-(1-D-ribitylamino)uracil (R00066, EC 2.5.1.9). Catalysed by riboflavin synthase: 117926189.
(8) Riboflavin <=> FMN. ATP + Riboflavin <=> ADP + FMN (R00549, EC 2.7.1.26). Catalysed by riboflavin kinase / FMN hydrolase: 117924200, 117927266.
(9) FMN <=> FAD. ATP + FMN <=> Diphosphate + FAD (R00161, EC 2.7.7.2). Catalysed by FAD synthetase: 117923391.

## Leucine degradation, leucine => acetoacetate + acetyl-CoA (module M00036, complete in this genome)
(1) L-Leucine <=> 4-Methyl-2-oxopentanoate. L-Leucine + 2-Oxoglutarate <=> 4-Methyl-2-oxopentanoate + L-Glutamate (R01090, EC 2.6.1.42). Catalysed by branched-chain amino acid aminotransferase: 117907405, 117907781, 117918734.
(2) 4-Methyl-2-oxopentanoate + Enzyme N6-(lipoyl)lysine => [Dihydrolipoyllysine-residue (2-methylpropanoyl)transferase] S-(3-methylbutanoyl)dihydrolipoyllysine. 4-Methyl-2-oxopentanoate + Thiamin diphosphate <=> 3-Methyl-1-hydroxybutyl-ThPP + CO2 (R07601, EC 1.2.4.4). Catalysed by 2-oxoisovalerate dehydrogenase E1 component subunit alpha: 117907158; 2-oxoisovalerate dehydrogenase E1 component subunit beta: 117916102. Then: 3-Methyl-1-hydroxybutyl-ThPP + Enzyme N6-(lipoyl)lysine <=> [Dihydrolipoyllysine-residue (2-methylpropanoyl)transferase] S-(3-methylbutanoyl)dihydrolipoyllysine + Thiamin diphosphate (R07602, EC 1.2.4.4). Catalysed by 2-oxoisovalerate dehydrogenase E1 component subunit alpha: 117907158; 2-oxoisovalerate dehydrogenase E1 component subunit beta: 117916102.
(3) [Dihydrolipoyllysine-residue (2-methylpropanoyl)transferase] S-(3-methylbutanoyl)dihydrolipoyllysine <=> 3-Methylbutanoyl-CoA + Enzyme N6-(dihydrolipoyl)lysine. 3-Methylbutanoyl-CoA + Enzyme N6-(dihydrolipoyl)lysine <=> CoA + [Dihydrolipoyllysine-residue (2-methylpropanoyl)transferase] S-(3-methylbutanoyl)dihydrolipoyllysine (R04097, EC 2.3.1.168). Catalysed by 2-oxoisovalerate dehydrogenase E2 component (dihydrolipoyl transacylase): 117914946.
(4) Enzyme N6-(dihydrolipoyl)lysine <=> Enzyme N6-(lipoyl)lysine. Enzyme N6-(dihydrolipoyl)lysine + NAD+ <=> Enzyme N6-(lipoyl)lysine + NADH + H+ (R07618, EC 1.8.1.4). Catalysed by dihydrolipoyl dehydrogenase: 117914863, 117914956, 117929810.
(5) From the product of step 3: 3-Methylbutanoyl-CoA <=> 3-Methylcrotonyl-CoA. 3-Methylbutanoyl-CoA + FAD <=> 3-Methylcrotonyl-CoA + FADH2 (R04095, EC 1.3.8.4, 1.3.8.7). Catalysed by acyl-CoA dehydrogenase: 117914553; isovaleryl-CoA dehydrogenase: 117916388.
(6) 3-Methylcrotonyl-CoA <=> 3-Methylglutaconyl-CoA. ATP + 3-Methylcrotonyl-CoA + HCO3- <=> ADP + Orthophosphate + 3-Methylglutaconyl-CoA (R04138, EC 6.4.1.4). Catalysed by 3-methylcrotonyl-CoA carboxylase alpha subunit: 117904635; 3-methylcrotonyl-CoA carboxylase beta subunit: 117911399.
(7) 3-Methylglutaconyl-CoA <=> (S)-3-Hydroxy-3-methylglutaryl-CoA. (S)-3-Hydroxy-3-methylglutaryl-CoA <=> 3-Methylglutaconyl-CoA + H2O (R02085, EC 4.2.1.18). Catalysed by methylglutaconyl-CoA hydratase: 117915749.
(8) (S)-3-Hydroxy-3-methylglutaryl-CoA <=> Acetoacetate. (S)-3-Hydroxy-3-methylglutaryl-CoA <=> Acetyl-CoA + Acetoacetate (R01360, EC 4.1.3.4). Catalysed by hydroxymethylglutaryl-CoA lyase: 117916240, 117921012.

## Methionine biosynthesis, aspartate => homoserine => methionine (module M00017, complete in this genome)
(1) L-Aspartate <=> 4-Phospho-L-aspartate. ATP + L-Aspartate <=> ADP + 4-Phospho-L-aspartate (R00480, EC 2.7.2.4). Catalysed by aspartate kinase: 117919964, 117930862; bifunctional aspartokinase / homoserine dehydrogenase 1: 117906853, 117907174.
(2) 4-Phospho-L-aspartate <=> L-Aspartate 4-semialdehyde. L-Aspartate 4-semialdehyde + Orthophosphate + NADP+ <=> 4-Phospho-L-aspartate + NADPH + H+ (R02291, EC 1.2.1.11). Catalysed by aspartate-semialdehyde dehydrogenase: 117924137.
(3) L-Aspartate 4-semialdehyde <=> L-Homoserine. L-Homoserine + NAD+ <=> L-Aspartate 4-semialdehyde + NADH + H+ (R01773, EC 1.1.1.3). Catalysed by bifunctional aspartokinase / homoserine dehydrogenase 1: 117906853, 117907174. Alternatively: L-Homoserine + NADP+ <=> L-Aspartate 4-semialdehyde + NADPH + H+ (R01775, EC 1.1.1.3). Catalysed by bifunctional aspartokinase / homoserine dehydrogenase 1: 117906853, 117907174.
(4) L-Homoserine <=> O-Succinyl-L-homoserine. Reaction R01777. No gene is listed for this step.
(5) O-Succinyl-L-homoserine <=> L-Cystathionine. O-Succinyl-L-homoserine + L-Cysteine <=> L-Cystathionine + Succinate (R03260, EC 2.5.1.48). Catalysed by cystathionine gamma-synthase: 117931395, 117931396.
(6) From the product of step 3: L-Homoserine <=> O-Phospho-L-homoserine. ATP + L-Homoserine <=> ADP + O-Phospho-L-homoserine (R01771, EC 2.7.1.39). Catalysed by homoserine kinase: 117924995.
(7) O-Phospho-L-homoserine <=> L-Cystathionine. O-Phospho-L-homoserine + L-Cysteine <=> L-Cystathionine + Orthophosphate (R13363, EC 2.5.1.160). Catalysed by plant cystathionine gamma-synthase: 117931395, 117931396.
(8) L-Cystathionine <=> L-Homocysteine. L-Cystathionine + H2O <=> L-Homocysteine + Ammonia + Pyruvate (R01286, EC 4.4.1.13). Catalysed by cysteine-S-conjugate beta-lyase: 117921337.
(9) L-Homocysteine <=> L-Methionine. 5-Methyltetrahydropteroyltri-L-glutamate + L-Homocysteine <=> Tetrahydropteroyltri-L-glutamate + L-Methionine (R04405, EC 2.1.1.14). Catalysed by 5-methyltetrahydropteroyltriglutamate--homocysteine methyltransferase: 117916496, 117920343.

## C5 isoprenoid biosynthesis, non-mevalonate pathway (module M00096, complete in this genome)
(1) D-Glyceraldehyde 3-phosphate + Pyruvate <=> 1-Deoxy-D-xylulose 5-phosphate. Pyruvate + D-Glyceraldehyde 3-phosphate <=> 1-Deoxy-D-xylulose 5-phosphate + CO2 (R05636, EC 2.2.1.7). Catalysed by 1-deoxy-D-xylulose-5-phosphate synthase: 117913507, 117914961, 117917406, 117925298, 117925299, 117925629.
(2) 1-Deoxy-D-xylulose 5-phosphate <=> 2-C-Methyl-D-erythritol 4-phosphate. 2-C-Methyl-D-erythritol 4-phosphate + NADP+ <=> 1-Deoxy-D-xylulose 5-phosphate + NADPH + H+ (R05688, EC 1.1.1.267). Catalysed by 1-deoxy-D-xylulose-5-phosphate reductoisomerase: 117904933, 117905066.
(3) 2-C-Methyl-D-erythritol 4-phosphate <=> 4-(Cytidine 5'-diphospho)-2-C-methyl-D-erythritol. 2-C-Methyl-D-erythritol 4-phosphate + CTP <=> 4-(Cytidine 5'-diphospho)-2-C-methyl-D-erythritol + Diphosphate (R05633, EC 2.7.7.60). Catalysed by 2-C-methyl-D-erythritol 4-phosphate cytidylyltransferase: 117926138.
(4) 4-(Cytidine 5'-diphospho)-2-C-methyl-D-erythritol <=> 2-Phospho-4-(cytidine 5'-diphospho)-2-C-methyl-D-erythritol. 4-(Cytidine 5'-diphospho)-2-C-methyl-D-erythritol + ATP <=> 2-Phospho-4-(cytidine 5'-diphospho)-2-C-methyl-D-erythritol + ADP (R05634, EC 2.7.1.148). Catalysed by 4-diphosphocytidyl-2-C-methyl-D-erythritol kinase: 117916071.
(5) 2-Phospho-4-(cytidine 5'-diphospho)-2-C-methyl-D-erythritol <=> 2-C-Methyl-D-erythritol 2,4-cyclodiphosphate. 2-Phospho-4-(cytidine 5'-diphospho)-2-C-methyl-D-erythritol <=> 2-C-Methyl-D-erythritol 2,4-cyclodiphosphate + CMP (R05637, EC 4.6.1.12). Catalysed by 2-C-methyl-D-erythritol 2,4-cyclodiphosphate synthase: 117932334.
(6) 2-C-Methyl-D-erythritol 2,4-cyclodiphosphate <=> 1-Hydroxy-2-methyl-2-butenyl 4-diphosphate. 2-C-Methyl-D-erythritol 2,4-cyclodiphosphate + 2 Reduced ferredoxin <=> 1-Hydroxy-2-methyl-2-butenyl 4-diphosphate + H2O + 2 Oxidized ferredoxin (R08689, EC 1.17.7.1). Catalysed by (E)-4-hydroxy-3-methylbut-2-enyl-diphosphate synthase: 117916393. Alternatively: 1-Hydroxy-2-methyl-2-butenyl 4-diphosphate + H2O + Oxidized flavodoxin <=> 2-C-Methyl-D-erythritol 2,4-cyclodiphosphate + Reduced flavodoxin (R10859, EC 1.17.7.3). Catalysed by (E)-4-hydroxy-3-methylbut-2-enyl-diphosphate synthase: 117916393.
(7) 1-Hydroxy-2-methyl-2-butenyl 4-diphosphate <=> Isopentenyl diphosphate. 1-Hydroxy-2-methyl-2-butenyl 4-diphosphate + 2 Reduced ferredoxin + 2 H+ <=> Isopentenyl diphosphate + 2 Oxidized ferredoxin + H2O (R05884, EC 1.17.7.4). Catalysed by 4-hydroxy-3-methylbut-2-en-1-yl diphosphate reductase: 117911343.
(8) Isopentenyl diphosphate <=> Dimethylallyl diphosphate (R01123, EC 5.3.3.2). Catalysed by isopentenyl-diphosphate Delta-isomerase: 117912728.

## Lysine biosynthesis, DAP aminotransferase pathway, aspartate => lysine (module M00527, complete in this genome)
(1) L-Aspartate <=> 4-Phospho-L-aspartate. Reaction R00480 (117919964, 117930862, 117906853, 117907174), as in step 1 of module M00017.
(2) 4-Phospho-L-aspartate <=> L-Aspartate 4-semialdehyde. Reaction R02291 (117924137), as in step 2 of module M00017.
(3) L-Aspartate 4-semialdehyde <=> (2S,4S)-4-Hydroxy-2,3,4,5-tetrahydrodipicolinate. L-Aspartate 4-semialdehyde + Pyruvate <=> (2S,4S)-4-Hydroxy-2,3,4,5-tetrahydrodipicolinate + H2O (R10147, EC 4.3.3.7). Catalysed by 4-hydroxy-tetrahydrodipicolinate synthase: 117932363.
(4) (2S,4S)-4-Hydroxy-2,3,4,5-tetrahydrodipicolinate <=> 2,3,4,5-Tetrahydrodipicolinate. 2,3,4,5-Tetrahydrodipicolinate + NAD+ + H2O <=> (2S,4S)-4-Hydroxy-2,3,4,5-tetrahydrodipicolinate + NADH + H+ (R04198, EC 1.17.1.8). Catalysed by 4-hydroxy-tetrahydrodipicolinate reductase: 117915118. Alternatively: 2,3,4,5-Tetrahydrodipicolinate + NADP+ + H2O <=> (2S,4S)-4-Hydroxy-2,3,4,5-tetrahydrodipicolinate + NADPH + H+ (R04199, EC 1.17.1.8). Catalysed by 4-hydroxy-tetrahydrodipicolinate reductase: 117915118.
(5) 2,3,4,5-Tetrahydrodipicolinate <=> LL-2,6-Diaminoheptanedioate. LL-2,6-Diaminoheptanedioate + 2-Oxoglutarate <=> 2,3,4,5-Tetrahydrodipicolinate + L-Glutamate + H2O (R07613, EC 2.6.1.83). Catalysed by LL-diaminopimelate aminotransferase: 117905903, 117927080, 117929013.
(6) LL-2,6-Diaminoheptanedioate <=> meso-2,6-Diaminoheptanedioate (R02735, EC 5.1.1.7). Catalysed by diaminopimelate epimerase: 117921144.
(7) meso-2,6-Diaminoheptanedioate <=> L-Lysine. meso-2,6-Diaminoheptanedioate <=> L-Lysine + CO2 (R00451, EC 4.1.1.20). Catalysed by diaminopimelate decarboxylase: 117911498, 117921599.

## Deoxyribonucleotide biosynthesis, ADP/GDP/CDP/UDP => dATP/dGTP/dCTP/dUTP (module M00053, complete in this genome)
(1) ADP <=> dADP. dADP + Thioredoxin disulfide + H2O <=> Thioredoxin + ADP (R02017, EC 1.17.4.1). Catalysed by ribonucleoside-diphosphate reductase subunit M1: 117918967; ribonucleoside-diphosphate reductase subunit M2: 117913985, 117929699.
(2) dADP <=> dATP. ATP + dADP <=> ADP + dATP (R01137, EC 2.7.4.6). Catalysed by nucleoside-diphosphate kinase: 117903978, 117931186, 117931569.
(3) New starting compound: GDP <=> dGDP. dGDP + Thioredoxin disulfide + H2O <=> GDP + Thioredoxin (R02019, EC 1.17.4.1). Catalysed by ribonucleoside-diphosphate reductase subunit M1: 117918967; ribonucleoside-diphosphate reductase subunit M2: 117913985, 117929699.
(4) dGDP <=> dGTP. ATP + dGDP <=> ADP + dGTP (R01857, EC 2.7.4.6). Catalysed by nucleoside-diphosphate kinase: 117903978, 117931186, 117931569.
(5) New starting compound: CDP <=> dCDP. dCDP + Thioredoxin disulfide + H2O <=> Thioredoxin + CDP (R02024, EC 1.17.4.1). Catalysed by ribonucleoside-diphosphate reductase subunit M1: 117918967; ribonucleoside-diphosphate reductase subunit M2: 117913985, 117929699.
(6) dCDP <=> dCTP. ATP + dCDP <=> ADP + dCTP (R02326, EC 2.7.4.6). Catalysed by nucleoside-diphosphate kinase: 117903978, 117931186, 117931569.
(7) New starting compound: UDP <=> dUDP. dUDP + Thioredoxin disulfide + H2O <=> Thioredoxin + UDP (R02018, EC 1.17.4.1). Catalysed by ribonucleoside-diphosphate reductase subunit M1: 117918967; ribonucleoside-diphosphate reductase subunit M2: 117913985, 117929699.
(8) dUDP <=> dUTP. ATP + dUDP <=> ADP + dUTP (R02331, EC 2.7.4.6). Catalysed by nucleoside-diphosphate kinase: 117903978, 117931186, 117931569.

## Citrate cycle, first carbon oxidation, oxaloacetate => 2-oxoglutarate (module M00010, complete in this genome)
(1) Oxaloacetate + Acetyl-CoA <=> Citrate. Citrate + CoA <=> Acetyl-CoA + H2O + Oxaloacetate (R00351, EC 2.3.3.1). Catalysed by citrate synthase: 117926507, 117928738.
(2) Citrate <=> Isocitrate. Citrate <=> cis-Aconitate + H2O (R01325, EC 4.2.1.3). Catalysed by aconitate hydratase: 117908908, 117913627, 117926812. Then: Isocitrate <=> cis-Aconitate + H2O (R01900, EC 4.2.1.3). Catalysed by aconitate hydratase: 117908908, 117913627, 117926812. Alternatively: Citrate <=> Isocitrate (R01324, EC 4.2.1.3). Catalysed by aconitate hydratase: 117908908, 117913627, 117926812.
(3) Isocitrate <=> 2-Oxoglutarate. Isocitrate + NADP+ <=> Oxalosuccinate + NADPH + H+ (R01899, EC 1.1.1.42). Catalysed by isocitrate dehydrogenase: 117908406, 117912817, 117931359. Then: Oxalosuccinate <=> 2-Oxoglutarate + CO2 (R00268, EC 1.1.1.42). Catalysed by isocitrate dehydrogenase: 117908406, 117912817, 117931359. Alternatively: Isocitrate + NADP+ <=> 2-Oxoglutarate + CO2 + NADPH + H+ (R00267, EC 1.1.1.42). Catalysed by isocitrate dehydrogenase: 117908406, 117912817, 117931359. Alternatively: Isocitrate + NAD+ <=> 2-Oxoglutarate + CO2 + NADH + H+ (R00709, EC 1.1.1.41). Catalysed by isocitrate dehydrogenase (NAD+): 117911313, 117912970, 117920740.

## Ascorbate biosynthesis, plants, fructose-6P => ascorbate (module M00114, complete in this genome)
(1) D-Fructose 6-phosphate <=> D-Mannose 6-phosphate. D-Mannose 6-phosphate <=> D-Fructose 6-phosphate (R00772, EC 5.3.1.8). Catalysed by mannose-6-phosphate isomerase: 117931039.
(2) D-Mannose 6-phosphate <=> D-Mannose 1-phosphate (R01818, EC 5.4.2.8). Catalysed by phosphomannomutase: 117932804.
(3) D-Mannose 1-phosphate <=> GDP-mannose. GTP + D-Mannose 1-phosphate <=> Diphosphate + GDP-mannose (R00885, EC 2.7.7.13). Catalysed by mannose-1-phosphate guanylyltransferase: 117904469, 117928071, 117929603.
(4) GDP-mannose <=> GDP-L-galactose (R00889, EC 5.1.3.18). Catalysed by GDP-D-mannose 3', 5'-epimerase: 117914766, 117931000.
(5) GDP-L-galactose <=> beta-L-Galactose 1-phosphate. GDP-L-galactose + D-Mannose 1-phosphate <=> beta-L-Galactose 1-phosphate + GDP-mannose (R07678, EC 2.7.7.69). Catalysed by GDP-L-galactose phosphorylase: 117909227, 117923648, 117930996.
(6) beta-L-Galactose 1-phosphate <=> L-Galactose. beta-L-Galactose 1-phosphate + H2O <=> L-Galactose + Orthophosphate (R07674, EC 3.1.3.93). Catalysed by inositol-phosphate phosphatase / L-galactose 1-phosphate phosphatase: 117923349; inositol-phosphate phosphatase / L-galactose 1-phosphate phosphatase / histidinol-phosphatase: 117909421.
(7) L-Galactose <=> L-Galactono-1,4-lactone. L-Galactose + NAD+ <=> L-Galactono-1,4-lactone + NADH + H+ (R07675, EC 1.1.1.316). Catalysed by L-galactose dehydrogenase: 117911468.
(8) L-Galactono-1,4-lactone <=> Ascorbate. L-Galactono-1,4-lactone + 2 Ferricytochrome c <=> Ascorbate + 2 Ferrocytochrome c + 2 H+ (R00640, EC 1.3.2.3). Catalysed by L-galactono-1,4-lactone dehydrogenase: 117921229.

## Gibberellin A12 biosynthesis, plants, GAPP => GA12 (module M00927, complete in this genome)
(1) Geranylgeranyl diphosphate <=> ent-Copalyl diphosphate (R02068, EC 5.5.1.13). Catalysed by ent-copalyl diphosphate synthase: 117903922, 117904719, 117917632, 117918245, 117934442.
(2) ent-Copalyl diphosphate <=> ent-Kaurene. ent-Copalyl diphosphate <=> ent-Kaurene + Diphosphate (R05092, EC 4.2.3.19). Catalysed by ent-kaurene synthase: 117909326.
(3) ent-Kaurene <=> Kaur-16-en-18-ol. ent-Kaurene + [Reduced NADPH---hemoprotein reductase] + Oxygen <=> Kaur-16-en-18-ol + [Oxidized NADPH---hemoprotein reductase] + H2O (R06291, EC 1.14.14.86). Catalysed by ent-kaurene oxidase: 117907815.
(4) Kaur-16-en-18-ol <=> Kaur-16-en-18-al. Kaur-16-en-18-ol + [Reduced NADPH---hemoprotein reductase] + Oxygen <=> Kaur-16-en-18-al + [Oxidized NADPH---hemoprotein reductase] + 2 H2O (R06292, EC 1.14.14.86). Catalysed by ent-kaurene oxidase: 117907815.
(5) Kaur-16-en-18-al <=> Kaur-16-en-18-oic acid. Kaur-16-en-18-al + [Reduced NADPH---hemoprotein reductase] + Oxygen <=> Kaur-16-en-18-oic acid + [Oxidized NADPH---hemoprotein reductase] + H2O (R06293, EC 1.14.14.86). Catalysed by ent-kaurene oxidase: 117907815.
(6) Kaur-16-en-18-oic acid <=> ent-7alpha-Hydroxykaur-16-en-19-oic acid. Kaur-16-en-18-oic acid + [Reduced NADPH---hemoprotein reductase] + Oxygen <=> ent-7alpha-Hydroxykaur-16-en-19-oic acid + [Oxidized NADPH---hemoprotein reductase] + H2O (R06294, EC 1.14.14.107). Catalysed by ent-kaurenoic acid monooxygenase: 117931586, 117931588.
(7) ent-7alpha-Hydroxykaur-16-en-19-oic acid <=> Gibberellin A12 aldehyde. ent-7alpha-Hydroxykaur-16-en-19-oic acid + [Reduced NADPH---hemoprotein reductase] + Oxygen <=> Gibberellin A12 aldehyde + [Oxidized NADPH---hemoprotein reductase] + 2 H2O (R06295, EC 1.14.14.107). Catalysed by ent-kaurenoic acid monooxygenase: 117931586, 117931588.
(8) Gibberellin A12 aldehyde <=> Gibberellin A12. Gibberellin A12 aldehyde + [Reduced NADPH---hemoprotein reductase] + Oxygen <=> Gibberellin A12 + [Oxidized NADPH---hemoprotein reductase] + H2O (R06297, EC 1.14.14.107). Catalysed by ent-kaurenoic acid monooxygenase: 117931586, 117931588.

## Gibberellin A4/A1 biosynthesis, plants, GA12/GA53 => GA4/GA1 (module M00928, complete in this genome)
(1) Gibberellin A12 <=> Gibberellin A15 open lactone. Gibberellin A12 + 2-Oxoglutarate + Oxygen <=> Gibberellin A15 open lactone + Succinate + CO2 (R06322, EC 1.14.11.12). Catalysed by gibberellin-44 dioxygenase: 117906418, 117912522, 117913202, 117932443, 117932962.
(2) Gibberellin A15 open lactone <=> Gibberellin A24. Gibberellin A15 open lactone + 2-Oxoglutarate + Oxygen <=> Gibberellin A24 + Succinate + CO2 + H2O (R06323, EC 1.14.11.12). Catalysed by gibberellin-44 dioxygenase: 117906418, 117912522, 117913202, 117932443, 117932962.
(3) Gibberellin A24 <=> Gibberellin A9. Gibberellin A24 <=> Gibberellin A9 + CO2 (R06326, EC 1.14.11.12). Catalysed by gibberellin-44 dioxygenase: 117906418, 117912522, 117913202, 117932443, 117932962.
(4) Gibberellin A9 <=> Gibberellin A4. Gibberellin A9 + 2-Oxoglutarate + Oxygen <=> Gibberellin A4 + Succinate + CO2 (R06336, EC 1.14.11.15). Catalysed by gibberellin 3beta-dioxygenase: 117912231, 117921528, 117922708.
(5) New starting compound: Gibberellin A53 <=> Gibberellin A44 diacid. Gibberellin A53 + 2-Oxoglutarate + Oxygen <=> Gibberellin A44 diacid + Succinate + CO2 (R05097, EC 1.14.11.12). Catalysed by gibberellin-44 dioxygenase: 117906418, 117912522, 117913202, 117932443, 117932962.
(6) Gibberellin A44 diacid <=> Gibberellin A19. Gibberellin A44 diacid + 2-Oxoglutarate + Oxygen <=> Gibberellin A19 + Succinate + CO2 + H2O (R03806, EC 1.14.11.12). Catalysed by gibberellin-44 dioxygenase: 117906418, 117912522, 117913202, 117932443, 117932962.
(7) Gibberellin A19 <=> Gibberellin A20. Gibberellin A19 + 2 2-Oxoglutarate + 2 Oxygen <=> Gibberellin A20 + 3 CO2 + 2 Succinate + H2O (R03807, EC 1.14.11.12). Catalysed by gibberellin-44 dioxygenase: 117906418, 117912522, 117913202, 117932443, 117932962.
(8) Gibberellin A20 <=> Gibberellin A1. Gibberellin A20 + 2-Oxoglutarate + Oxygen <=> Gibberellin A1 + Succinate + CO2 (R03009, EC 1.14.11.15). Catalysed by gibberellin 3beta-dioxygenase: 117912231, 117921528, 117922708.

## Shikimate pathway, phosphoenolpyruvate + erythrose-4P => chorismate (module M00022, complete in this genome)
(1) Phosphoenolpyruvate + D-Erythrose 4-phosphate <=> 2-Dehydro-3-deoxy-D-arabino-heptonate 7-phosphate. Phosphoenolpyruvate + D-Erythrose 4-phosphate + H2O <=> 2-Dehydro-3-deoxy-D-arabino-heptonate 7-phosphate + Orthophosphate (R01826, EC 2.5.1.54). Catalysed by 3-deoxy-7-phosphoheptulonate synthase: 117906738, 117918291, 117933733.
(2) 2-Dehydro-3-deoxy-D-arabino-heptonate 7-phosphate <=> 3-Dehydroquinate. 2-Dehydro-3-deoxy-D-arabino-heptonate 7-phosphate <=> 3-Dehydroquinate + Orthophosphate (R03083, EC 4.2.3.4). Catalysed by 3-dehydroquinate synthase: 117912262.
(3) 3-Dehydroquinate <=> 3-Dehydroshikimate. 3-Dehydroquinate <=> 3-Dehydroshikimate + H2O (R03084, EC 4.2.1.10). Catalysed by 3-dehydroquinate dehydratase / shikimate dehydrogenase: 117914459, 117930783, 117931041, 117931181.
(4) 3-Dehydroshikimate <=> Shikimate. Shikimate + NADP+ <=> 3-Dehydroshikimate + NADPH + H+ (R02413, EC 1.1.1.25). Catalysed by 3-dehydroquinate dehydratase / shikimate dehydrogenase: 117914459, 117930783, 117931041, 117931181.
(5) Shikimate <=> Shikimate 3-phosphate. ATP + Shikimate <=> ADP + Shikimate 3-phosphate (R02412, EC 2.7.1.71). Catalysed by shikimate kinase: 117907973, 117919130.
(6) Shikimate 3-phosphate <=> 5-O-(1-Carboxyvinyl)-3-phosphoshikimate. Phosphoenolpyruvate + Shikimate 3-phosphate <=> Orthophosphate + 5-O-(1-Carboxyvinyl)-3-phosphoshikimate (R03460, EC 2.5.1.19). Catalysed by 3-phosphoshikimate 1-carboxyvinyltransferase: 117931902, 117932252.
(7) 5-O-(1-Carboxyvinyl)-3-phosphoshikimate <=> Chorismate. 5-O-(1-Carboxyvinyl)-3-phosphoshikimate <=> Chorismate + Orthophosphate (R01714, EC 4.2.3.5). Catalysed by chorismate synthase: 117916423, 117928870.

## Castasterone biosynthesis, plants, campesterol => castasterone (module M00371, complete in this genome)
(1) Campesterol <=> 22alpha-Hydroxy-campesterol. Campesterol + Oxygen + [Reduced NADPH---hemoprotein reductase] <=> 22alpha-Hydroxy-campesterol + [Oxidized NADPH---hemoprotein reductase] + H2O (R07445, EC 1.14.14.178). Catalysed by steroid 22S-hydroxylase: 117913676; steroid 22S-hydroxylase: 117926615, 117931086.
